Biosynthesis of amino acids - Jannaschia sp. CCS1
KEGG pathway jan01230
Organism: Jannaschia sp. CCS1 (Prokaryotes > Bacteria > Alphaproteobacteria > Jannaschia)
Derived from the reference map by orthology, which does not show that the pathway is active here.
Class: Pathway map

This map presents a modular architecture of the biosynthesis pathways of twenty amino acids, which may be viewed as consisting of the core part and its extensions. The core part is the KEGG module for conversion of three-carbon compounds from glyceraldehyde-3P to pyruvate, together with the pathways around serine and glycine. This KEGG module is the most conserved one in the KEGG MODULE database and is found in almost all the completely sequenced genomes. The extensions are the pathways containing the reaction modules RM001, RM033, RM032, and RM002 for biosynthesis of branched-chain amino acids (left) and basic amino acids (bottom), and the pathways for biosynthesis of histidine and aromatic amino acids (top right). It is interesting to note that the so-called essential amino acids that cannot be synthesized in human and other organisms generally appear in these extensions. Furthermore, the bottom extension of basic amino acids appears to be most divergent containing multiple pathways for lysine biosynthesis and multiple gene sets for arginine biosynthesis.

## Valine/isoleucine biosynthesis, pyruvate => valine / 2-oxobutanoate => isoleucine (module M00019, complete in this genome)
1) Pyruvate => (S)-2-Acetolactate. (S)-2-Acetolactate + CO2 <=> 2 Pyruvate (R00226, EC 2.2.1.6). Catalysed by acetolactate synthase I/II/III large subunit: Jann_0137, Jann_1406, Jann_1897, Jann_3204, Jann_3820; acetolactate synthase I/III small subunit: Jann_1893.
2) (S)-2-Acetolactate <=> 3-Hydroxy-3-methyl-2-oxobutanoic acid (R05071, EC 1.1.1.86). Catalysed by ketol-acid reductoisomerase: Jann_1238.
3) 3-Hydroxy-3-methyl-2-oxobutanoic acid => (R)-2,3-Dihydroxy-3-methylbutanoate. (R)-2,3-Dihydroxy-3-methylbutanoate + NADP+ <=> 3-Hydroxy-3-methyl-2-oxobutanoic acid + NADPH + H+ (R04440, EC 1.1.1.86). Catalysed by ketol-acid reductoisomerase: Jann_1238.
* Alternative to steps 2-3: (S)-2-Acetolactate => (R)-2,3-Dihydroxy-3-methylbutanoate. (R)-2,3-Dihydroxy-3-methylbutanoate + NADP+ <=> (S)-2-Acetolactate + NADPH + H+ (R04439, EC 1.1.1.86). Catalysed by ketol-acid reductoisomerase: Jann_1238.
4) (R)-2,3-Dihydroxy-3-methylbutanoate => 3-Methyl-2-oxobutanoic acid. (R)-2,3-Dihydroxy-3-methylbutanoate <=> 3-Methyl-2-oxobutanoic acid + H2O (R04441, EC 4.2.1.9). Catalysed by dihydroxy-acid dehydratase: Jann_0062.
5) 3-Methyl-2-oxobutanoic acid <=> L-Valine. L-Valine + 2-Oxoglutarate <=> 3-Methyl-2-oxobutanoic acid + L-Glutamate (R01214, EC 2.6.1.42). Catalysed by branched-chain amino acid aminotransferase: Jann_0094, Jann_0868, Jann_1122, Jann_2852.
6) New starting compound: 2-Oxobutanoate => (S)-2-Aceto-2-hydroxybutanoate. Pyruvate + 2-Oxobutanoate <=> (S)-2-Aceto-2-hydroxybutanoate + CO2 (R08648, EC 2.2.1.6). Catalysed by acetolactate synthase I/II/III large subunit: Jann_0137, Jann_1406, Jann_1897, Jann_3204, Jann_3820; acetolactate synthase I/III small subunit: Jann_1893.
7) (S)-2-Aceto-2-hydroxybutanoate <=> (R)-3-Hydroxy-3-methyl-2-oxopentanoate (R05069, EC 1.1.1.86). Catalysed by ketol-acid reductoisomerase: Jann_1238.
8) (R)-3-Hydroxy-3-methyl-2-oxopentanoate => (R)-2,3-Dihydroxy-3-methylpentanoate. (R)-2,3-Dihydroxy-3-methylpentanoate + NADP+ <=> (R)-3-Hydroxy-3-methyl-2-oxopentanoate + NADPH + H+ (R05068, EC 1.1.1.86). Catalysed by ketol-acid reductoisomerase: Jann_1238.
9) (R)-2,3-Dihydroxy-3-methylpentanoate => (S)-3-Methyl-2-oxopentanoic acid. (R)-2,3-Dihydroxy-3-methylpentanoate <=> (S)-3-Methyl-2-oxopentanoic acid + H2O (R05070, EC 4.2.1.9). Catalysed by dihydroxy-acid dehydratase: Jann_0062.
10) (S)-3-Methyl-2-oxopentanoic acid <=> L-Isoleucine. L-Isoleucine + 2-Oxoglutarate <=> (S)-3-Methyl-2-oxopentanoic acid + L-Glutamate (R02199, EC 2.6.1.42). Catalysed by branched-chain amino acid aminotransferase: Jann_0094, Jann_0868, Jann_1122, Jann_2852.

## Lysine biosynthesis, succinyl-DAP pathway, aspartate => lysine (module M00016, complete in this genome)
1) L-Aspartate => 4-Phospho-L-aspartate. ATP + L-Aspartate <=> ADP + 4-Phospho-L-aspartate (R00480, EC 2.7.2.4). Catalysed by aspartate kinase: Jann_3191.
2) 4-Phospho-L-aspartate => L-Aspartate 4-semialdehyde. L-Aspartate 4-semialdehyde + Orthophosphate + NADP+ <=> 4-Phospho-L-aspartate + NADPH + H+ (R02291, EC 1.2.1.11). Catalysed by aspartate-semialdehyde dehydrogenase: Jann_0114.
3) L-Aspartate 4-semialdehyde => (2S,4S)-4-Hydroxy-2,3,4,5-tetrahydrodipicolinate. L-Aspartate 4-semialdehyde + Pyruvate <=> (2S,4S)-4-Hydroxy-2,3,4,5-tetrahydrodipicolinate + H2O (R10147, EC 4.3.3.7). Catalysed by 4-hydroxy-tetrahydrodipicolinate synthase: Jann_0033, Jann_1453, Jann_1485, Jann_3748, Jann_4114.
4) (2S,4S)-4-Hydroxy-2,3,4,5-tetrahydrodipicolinate => 2,3,4,5-Tetrahydrodipicolinate. 2,3,4,5-Tetrahydrodipicolinate + NAD+ + H2O <=> (2S,4S)-4-Hydroxy-2,3,4,5-tetrahydrodipicolinate + NADH + H+ (R04198, EC 1.17.1.8). Catalysed by 4-hydroxy-tetrahydrodipicolinate reductase: Jann_4037. Alternatively: 2,3,4,5-Tetrahydrodipicolinate + NADP+ + H2O <=> (2S,4S)-4-Hydroxy-2,3,4,5-tetrahydrodipicolinate + NADPH + H+ (R04199, EC 1.17.1.8). Catalysed by 4-hydroxy-tetrahydrodipicolinate reductase: Jann_4037.
5) 2,3,4,5-Tetrahydrodipicolinate => N-Succinyl-2-L-amino-6-oxoheptanedioate. Succinyl-CoA + 2,3,4,5-Tetrahydrodipicolinate + H2O <=> CoA + N-Succinyl-2-L-amino-6-oxoheptanedioate (R04365, EC 2.3.1.117). Catalysed by 2,3,4,5-tetrahydropyridine-2,6-dicarboxylate N-succinyltransferase: Jann_0349.
6) N-Succinyl-2-L-amino-6-oxoheptanedioate => N-Succinyl-LL-2,6-diaminoheptanedioate. N-Succinyl-LL-2,6-diaminoheptanedioate + 2-Oxoglutarate <=> N-Succinyl-2-L-amino-6-oxoheptanedioate + L-Glutamate (R04475, EC 2.6.1.17). Catalysed by acetylornithine/N-succinyldiaminopimelate aminotransferase: Jann_1024.
7) N-Succinyl-LL-2,6-diaminoheptanedioate => LL-2,6-Diaminoheptanedioate. N-Succinyl-LL-2,6-diaminoheptanedioate + H2O <=> Succinate + LL-2,6-Diaminoheptanedioate (R02734, EC 3.5.1.18). Catalysed by succinyl-diaminopimelate desuccinylase: Jann_0354, Jann_0783.
8) LL-2,6-Diaminoheptanedioate <=> meso-2,6-Diaminoheptanedioate (R02735, EC 5.1.1.7). Catalysed by diaminopimelate epimerase: Jann_0318.
9) meso-2,6-Diaminoheptanedioate => L-Lysine. meso-2,6-Diaminoheptanedioate <=> L-Lysine + CO2 (R00451, EC 4.1.1.20). Catalysed by diaminopimelate decarboxylase: Jann_0481.

## Shikimate pathway, phosphoenolpyruvate + erythrose-4P => chorismate (module M00022, complete in this genome)
1) Phosphoenolpyruvate + D-Erythrose 4-phosphate => 2-Dehydro-3-deoxy-D-arabino-heptonate 7-phosphate. Phosphoenolpyruvate + D-Erythrose 4-phosphate + H2O <=> 2-Dehydro-3-deoxy-D-arabino-heptonate 7-phosphate + Orthophosphate (R01826, EC 2.5.1.54). Catalysed by 3-deoxy-7-phosphoheptulonate synthase: Jann_2443.
2) 2-Dehydro-3-deoxy-D-arabino-heptonate 7-phosphate => 3-Dehydroquinate. 2-Dehydro-3-deoxy-D-arabino-heptonate 7-phosphate <=> 3-Dehydroquinate + Orthophosphate (R03083, EC 4.2.3.4). Catalysed by 3-dehydroquinate synthase: Jann_2487.
3) 3-Dehydroquinate => 3-Dehydroshikimate. 3-Dehydroquinate <=> 3-Dehydroshikimate + H2O (R03084, EC 4.2.1.10). Catalysed by 3-dehydroquinate dehydratase II: Jann_2300.
4) 3-Dehydroshikimate => Shikimate. Shikimate + NADP+ <=> 3-Dehydroshikimate + NADPH + H+ (R02413, EC 1.1.1.25). Catalysed by shikimate dehydrogenase: Jann_0196.
5) Shikimate => Shikimate 3-phosphate. ATP + Shikimate <=> ADP + Shikimate 3-phosphate (R02412, EC 2.7.1.71). Catalysed by shikimate kinase: Jann_2486.
6) Shikimate 3-phosphate => 5-O-(1-Carboxyvinyl)-3-phosphoshikimate. Phosphoenolpyruvate + Shikimate 3-phosphate <=> Orthophosphate + 5-O-(1-Carboxyvinyl)-3-phosphoshikimate (R03460, EC 2.5.1.19). Catalysed by 3-phosphoshikimate 1-carboxyvinyltransferase: Jann_0708.
7) 5-O-(1-Carboxyvinyl)-3-phosphoshikimate => Chorismate. 5-O-(1-Carboxyvinyl)-3-phosphoshikimate <=> Chorismate + Orthophosphate (R01714, EC 4.2.3.5). Catalysed by chorismate synthase: Jann_0331.

## Tryptophan biosynthesis, chorismate => tryptophan (module M00023, complete in this genome)
1) Chorismate => Anthranilate. Chorismate + Ammonia <=> Anthranilate + Pyruvate + H2O (R00985, EC 4.1.3.27). Catalysed by anthranilate synthase component I: Jann_1882; anthranilate synthase component II: Jann_1880. Alternatively: Chorismate + L-Glutamine <=> Anthranilate + Pyruvate + L-Glutamate (R00986, EC 4.1.3.27). Catalysed by anthranilate synthase component I: Jann_1882; anthranilate synthase component II: Jann_1880.
2) Anthranilate => N-(5-Phospho-D-ribosyl)anthranilate. N-(5-Phospho-D-ribosyl)anthranilate + Diphosphate <=> Anthranilate + 5-Phospho-alpha-D-ribose 1-diphosphate (R01073, EC 2.4.2.18). Catalysed by anthranilate phosphoribosyltransferase: Jann_1879.
3) N-(5-Phospho-D-ribosyl)anthranilate <=> 1-(2-Carboxyphenylamino)-1-deoxy-D-ribulose 5-phosphate (R03509, EC 5.3.1.24). Catalysed by phosphoribosylanthranilate isomerase: Jann_3587.
4) 1-(2-Carboxyphenylamino)-1-deoxy-D-ribulose 5-phosphate => Indoleglycerol phosphate. 1-(2-Carboxyphenylamino)-1-deoxy-D-ribulose 5-phosphate <=> Indoleglycerol phosphate + CO2 + H2O (R03508, EC 4.1.1.48). Catalysed by indole-3-glycerol phosphate synthase: Jann_1877.
5) Indoleglycerol phosphate => L-Tryptophan. L-Serine + Indoleglycerol phosphate <=> L-Tryptophan + D-Glyceraldehyde 3-phosphate + H2O (R02722, EC 4.2.1.20). Catalysed by tryptophan synthase alpha chain: Jann_3584; tryptophan synthase beta chain: Jann_3589.

## Ornithine biosynthesis, glutamate => ornithine (module M00028, complete in this genome)
1) L-Glutamate => N-Acetyl-L-glutamate. Acetyl-CoA + L-Glutamate <=> CoA + N-Acetyl-L-glutamate (R00259, EC 2.3.1.1). Catalysed by glutamate N-acetyltransferase / amino-acid N-acetyltransferase: Jann_0291.
2) N-Acetyl-L-glutamate => N-Acetyl-L-glutamate 5-phosphate. ATP + N-Acetyl-L-glutamate <=> ADP + N-Acetyl-L-glutamate 5-phosphate (R02649, EC 2.7.2.8). Catalysed by acetylglutamate kinase: Jann_0633.
3) N-Acetyl-L-glutamate 5-phosphate => N-Acetyl-L-glutamate 5-semialdehyde. N-Acetyl-L-glutamate 5-semialdehyde + Orthophosphate + NADP+ <=> N-Acetyl-L-glutamate 5-phosphate + NADPH + H+ (R03443, EC 1.2.1.38). Catalysed by N-acetyl-gamma-glutamyl-phosphate reductase: Jann_2336.
4) N-Acetyl-L-glutamate 5-semialdehyde => N-Acetylornithine. N-Acetylornithine + 2-Oxoglutarate <=> N-Acetyl-L-glutamate 5-semialdehyde + L-Glutamate (R02283, EC 2.6.1.11). Catalysed by acetylornithine/N-succinyldiaminopimelate aminotransferase: Jann_1024.
5) N-Acetylornithine => L-Ornithine. N-Acetylornithine + H2O <=> Acetate + L-Ornithine (R00669, EC 3.5.1.16). Catalysed by acetylornithine deacetylase: Jann_0881, Jann_3291. Alternatively: N-Acetylornithine + L-Glutamate <=> L-Ornithine + N-Acetyl-L-glutamate (R02282, EC 2.3.1.35). Catalysed by glutamate N-acetyltransferase / amino-acid N-acetyltransferase: Jann_0291.

## Glycolysis, core module involving three-carbon compounds (module M00002, complete in this genome)
1) Glycerone phosphate <=> D-Glyceraldehyde 3-phosphate. D-Glyceraldehyde 3-phosphate <=> Glycerone phosphate (R01015, EC 5.3.1.1). Catalysed by triosephosphate isomerase (TIM): Jann_1733.
2) D-Glyceraldehyde 3-phosphate <=> 3-Phospho-D-glyceroyl phosphate. D-Glyceraldehyde 3-phosphate + Orthophosphate + NAD+ <=> 3-Phospho-D-glyceroyl phosphate + NADH + H+ (R01061, EC 1.2.1.12). Catalysed by glyceraldehyde 3-phosphate dehydrogenase (phosphorylating): Jann_1695, Jann_1698, Jann_3828.
3) 3-Phospho-D-glyceroyl phosphate <=> 3-Phospho-D-glycerate. ATP + 3-Phospho-D-glycerate <=> ADP + 3-Phospho-D-glyceroyl phosphate (R01512, EC 2.7.2.3). Catalysed by phosphoglycerate kinase: Jann_1694.
4) 3-Phospho-D-glycerate <=> 2-Phospho-D-glycerate. 2-Phospho-D-glycerate <=> 3-Phospho-D-glycerate (R01518, EC 5.4.2.12). Catalysed by 2,3-bisphosphoglycerate-independent phosphoglycerate mutase: Jann_0379.
5) 2-Phospho-D-glycerate <=> Phosphoenolpyruvate. 2-Phospho-D-glycerate <=> Phosphoenolpyruvate + H2O (R00658, EC 4.2.1.11). Catalysed by enolase 1/2/3: Jann_1797.
6) Phosphoenolpyruvate => Pyruvate. ATP + Pyruvate <=> ADP + Phosphoenolpyruvate (R00200, EC 2.7.1.40). Catalysed by pyruvate kinase: Jann_0447.

## Pentose phosphate pathway, non-oxidative phase, fructose-6P => ribose-5P (module M00007, complete in this genome)
1) D-Fructose 6-phosphate + D-Glyceraldehyde 3-phosphate <=> D-Erythrose 4-phosphate + D-Xylulose 5-phosphate (R01067, EC 2.2.1.1). Catalysed by transketolase: Jann_1700.
2) D-Erythrose 4-phosphate + D-Fructose 6-phosphate <=> Sedoheptulose 7-phosphate + D-Glyceraldehyde 3-phosphate. Sedoheptulose 7-phosphate + D-Glyceraldehyde 3-phosphate <=> D-Erythrose 4-phosphate + D-Fructose 6-phosphate (R08575, EC 2.2.1.2). Catalysed by transaldolase: Jann_1032.
3) Sedoheptulose 7-phosphate + D-Glyceraldehyde 3-phosphate <=> D-Ribose 5-phosphate + D-Xylulose 5-phosphate (R01641, EC 2.2.1.1). Catalysed by transketolase: Jann_1700.
4) D-Xylulose 5-phosphate <=> D-Ribulose 5-phosphate. D-Ribulose 5-phosphate <=> D-Xylulose 5-phosphate (R01529, EC 5.1.3.1). Catalysed by ribulose-phosphate 3-epimerase: Jann_0790.
5) D-Ribulose 5-phosphate <=> D-Ribose 5-phosphate. D-Ribose 5-phosphate <=> D-Ribulose 5-phosphate (R01056, EC 5.3.1.6). Catalysed by ribose 5-phosphate isomerase A: Jann_3175.

## Serine biosynthesis, glycerate-3P => serine (module M00020, complete in this genome)
1) 3-Phospho-D-glycerate <=> 3-Phosphonooxypyruvate. 3-Phospho-D-glycerate + NAD+ <=> 3-Phosphonooxypyruvate + NADH + H+ (R01513, EC 1.1.1.95). Catalysed by D-3-phosphoglycerate dehydrogenase / 2-oxoglutarate reductase: Jann_0261.
2) 3-Phosphonooxypyruvate <=> O-Phospho-L-serine. O-Phospho-L-serine + 2-Oxoglutarate <=> 3-Phosphonooxypyruvate + L-Glutamate (R04173, EC 2.6.1.52). Catalysed by phosphoserine aminotransferase: Jann_0260.
3) O-Phospho-L-serine => L-Serine. O-Phospho-L-serine + H2O <=> L-Serine + Orthophosphate (R00582, EC 3.1.3.3). Catalysed by phosphoserine phosphatase: Jann_0252.

## Citrate cycle, first carbon oxidation, oxaloacetate => 2-oxoglutarate (module M00010, complete in this genome)
1) Oxaloacetate + Acetyl-CoA => Citrate. Citrate + CoA <=> Acetyl-CoA + H2O + Oxaloacetate (R00351, EC 2.3.3.1). Catalysed by citrate synthase: Jann_1841.
2) Citrate => Isocitrate. Citrate <=> cis-Aconitate + H2O (R01325, EC 4.2.1.3). Catalysed by aconitate hydratase: Jann_2646. Then: Isocitrate <=> cis-Aconitate + H2O (R01900, EC 4.2.1.3). Catalysed by aconitate hydratase: Jann_2646. Alternatively: Citrate <=> Isocitrate (R01324, EC 4.2.1.3). Catalysed by aconitate hydratase: Jann_2646.
3) Isocitrate => 2-Oxoglutarate. Isocitrate + NADP+ <=> Oxalosuccinate + NADPH + H+ (R01899, EC 1.1.1.42). Catalysed by isocitrate dehydrogenase: Jann_2371, Jann_2372. Then: Oxalosuccinate <=> 2-Oxoglutarate + CO2 (R00268, EC 1.1.1.42). Catalysed by isocitrate dehydrogenase: Jann_2371, Jann_2372. Alternatively: Isocitrate + NADP+ <=> 2-Oxoglutarate + CO2 + NADPH + H+ (R00267, EC 1.1.1.42). Catalysed by isocitrate dehydrogenase: Jann_2371, Jann_2372.

## Proline biosynthesis, glutamate => proline (module M00015, complete in this genome)
1) L-Glutamate => L-Glutamyl 5-phosphate. ATP + L-Glutamate <=> ADP + L-Glutamyl 5-phosphate (R00239, EC 2.7.2.11). Catalysed by glutamate 5-kinase: Jann_2284.
2) L-Glutamyl 5-phosphate => L-Glutamate 5-semialdehyde. L-Glutamate 5-semialdehyde + Orthophosphate + NADP+ <=> L-Glutamyl 5-phosphate + NADPH + H+ (R03313, EC 1.2.1.41). Catalysed by glutamate-5-semialdehyde dehydrogenase: Jann_2285.
3) L-Glutamate 5-semialdehyde => (S)-1-Pyrroline-5-carboxylate. L-Glutamate 5-semialdehyde <=> (S)-1-Pyrroline-5-carboxylate + H2O (R03314). Non-enzymatic.
4) (S)-1-Pyrroline-5-carboxylate => L-Proline. L-Proline + NADP+ <=> (S)-1-Pyrroline-5-carboxylate + NADPH + H+ (R01251, EC 1.5.1.2). Catalysed by pyrroline-5-carboxylate reductase: Jann_3328.

## Arginine biosynthesis, ornithine => arginine (module M00844, complete in this genome)
1) Carbamoyl phosphate + L-Ornithine => L-Citrulline. Carbamoyl phosphate + L-Ornithine <=> Orthophosphate + L-Citrulline (R01398, EC 2.1.3.3). Catalysed by ornithine carbamoyltransferase: Jann_1023.
2) L-Citrulline + L-Aspartate => N-(L-Arginino)succinate. ATP + L-Citrulline + L-Aspartate <=> AMP + Diphosphate + N-(L-Arginino)succinate (R01954, EC 6.3.4.5). Catalysed by argininosuccinate synthase: Jann_0067.
3) N-(L-Arginino)succinate => L-Arginine + Fumarate. N-(L-Arginino)succinate <=> Fumarate + L-Arginine (R01086, EC 4.3.2.1). Catalysed by argininosuccinate lyase: Jann_0497, Jann_2584.

## Cysteine biosynthesis, serine => cysteine (module M00021, complete in this genome)
1) L-Serine => O-Acetyl-L-serine. L-Serine + Acetyl-CoA <=> O-Acetyl-L-serine + CoA (R00586, EC 2.3.1.30). Catalysed by serine O-acetyltransferase: Jann_1648.
2) O-Acetyl-L-serine + Hydrogen sulfide => L-Cysteine. O-Acetyl-L-serine + Hydrogen sulfide <=> L-Cysteine + Acetate (R00897, EC 2.5.1.47). Catalysed by cysteine synthase: Jann_1993.

## Methionine biosynthesis, aspartate => homoserine => methionine (module M00017, partly present)
1) L-Aspartate => 4-Phospho-L-aspartate. Reaction R00480 (Jann_3191), as in step 1 of module M00016.
2) 4-Phospho-L-aspartate => L-Aspartate 4-semialdehyde. Reaction R02291 (Jann_0114), as in step 2 of module M00016.
3) L-Aspartate 4-semialdehyde => L-Homoserine. L-Homoserine + NAD+ <=> L-Aspartate 4-semialdehyde + NADH + H+ (R01773, EC 1.1.1.3). Catalysed by homoserine dehydrogenase: Jann_2998. Alternatively: L-Homoserine + NADP+ <=> L-Aspartate 4-semialdehyde + NADPH + H+ (R01775, EC 1.1.1.3). Catalysed by homoserine dehydrogenase: Jann_2998.
4) L-Homoserine => O-Succinyl-L-homoserine. Succinyl-CoA + L-Homoserine <=> CoA + O-Succinyl-L-homoserine (R01777, EC 2.3.1.46). Catalysed by homoserine O-succinyltransferase/O-acetyltransferase: Jann_2351.
5) O-Succinyl-L-homoserine => L-Cystathionine. Reaction R03260. No gene is listed for this step.
6) From the product of step 3: L-Homoserine => O-Phospho-L-homoserine. Reaction R01771. No gene is listed for this step.
7) O-Phospho-L-homoserine => L-Cystathionine. Reaction R13363. No gene is listed for this step.
8) L-Cystathionine => L-Homocysteine. L-Cystathionine + H2O <=> L-Homocysteine + Ammonia + Pyruvate (R01286, EC 4.4.1.13). Catalysed by cysteine-S-conjugate beta-lyase: Jann_0465.
9) L-Homocysteine => L-Methionine. 5-Methyltetrahydrofolate + L-Homocysteine <=> Tetrahydrofolate + L-Methionine (R00946, EC 2.1.1.13). Catalysed by 5-methyltetrahydrofolate--homocysteine methyltransferase: Jann_1976, Jann_2547. Alternatively: 5-Methyltetrahydropteroyltri-L-glutamate + L-Homocysteine <=> Tetrahydropteroyltri-L-glutamate + L-Methionine (R04405, EC 2.1.1.14). Catalysed by 5-methyltetrahydropteroyltriglutamate--homocysteine methyltransferase: Jann_1114.

## Histidine biosynthesis, PRPP => histidine (module M00026, partly present)
1) 5-Phospho-alpha-D-ribose 1-diphosphate => 1-(5-Phospho-D-ribosyl)-ATP. 1-(5-Phospho-D-ribosyl)-ATP + Diphosphate <=> ATP + 5-Phospho-alpha-D-ribose 1-diphosphate (R01071, EC 2.4.2.17). Catalysed by ATP phosphoribosyltransferase: Jann_0947; ATP phosphoribosyltransferase regulatory subunit: Jann_0946.
2) 1-(5-Phospho-D-ribosyl)-ATP => Phosphoribosyl-AMP. 1-(5-Phospho-D-ribosyl)-ATP + H2O <=> Phosphoribosyl-AMP + Diphosphate (R04035, EC 3.6.1.31). Catalysed by phosphoribosyl-ATP pyrophosphohydrolase: Jann_2796.
3) Phosphoribosyl-AMP => 5-(5-Phospho-D-ribosylaminoformimino)-1-(5-phosphoribosyl)-imidazole-4-carboxamide. Phosphoribosyl-AMP + H2O <=> 5-(5-Phospho-D-ribosylaminoformimino)-1-(5-phosphoribosyl)-imidazole-4-carboxamide (R04037, EC 3.5.4.19). Catalysed by phosphoribosyl-AMP cyclohydrolase: Jann_2501.
4) 5-(5-Phospho-D-ribosylaminoformimino)-1-(5-phosphoribosyl)-imidazole-4-carboxamide <=> N-(5'-Phospho-D-1'-ribulosylformimino)-5-amino-1-(5''-phospho-D-ribosyl)-4-imidazolecarboxamide (R04640, EC 5.3.1.16). Catalysed by phosphoribosylformimino-5-aminoimidazole carboxamide ribotide isomerase: Jann_2792.
5) N-(5'-Phospho-D-1'-ribulosylformimino)-5-amino-1-(5''-phospho-D-ribosyl)-4-imidazolecarboxamide => D-erythro-1-(Imidazol-4-yl)glycerol 3-phosphate. N-(5'-Phospho-D-1'-ribulosylformimino)-5-amino-1-(5''-phospho-D-ribosyl)-4-imidazolecarboxamide + L-Glutamine <=> D-erythro-1-(Imidazol-4-yl)glycerol 3-phosphate + 1-(5'-Phosphoribosyl)-5-amino-4-imidazolecarboxamide + L-Glutamate (R04558, EC 4.3.2.10). Catalysed by imidazole glycerol-phosphate synthase subunit HisF: Jann_2795; imidazole glycerol-phosphate synthase subunit HisH: Jann_2789.
6) D-erythro-1-(Imidazol-4-yl)glycerol 3-phosphate => 3-(Imidazol-4-yl)-2-oxopropyl phosphate. D-erythro-1-(Imidazol-4-yl)glycerol 3-phosphate <=> 3-(Imidazol-4-yl)-2-oxopropyl phosphate + H2O (R03457, EC 4.2.1.19). Catalysed by imidazoleglycerol-phosphate dehydratase: Jann_2788.
7) 3-(Imidazol-4-yl)-2-oxopropyl phosphate => L-Histidinol phosphate. L-Histidinol phosphate + 2-Oxoglutarate <=> 3-(Imidazol-4-yl)-2-oxopropyl phosphate + L-Glutamate (R03243, EC 2.6.1.9). Catalysed by histidinol-phosphate aminotransferase: Jann_1034, Jann_3473.
8) L-Histidinol phosphate => L-Histidinol. Reaction R03013. No gene is listed for this step.
9) L-Histidinol => L-Histidinal. L-Histidinol + NAD+ <=> L-Histidinal + NADH + H+ (R03012, EC 1.1.1.23). Catalysed by histidinol dehydrogenase: Jann_2883.
10) L-Histidinal => L-Histidine. L-Histidinal + H2O + NAD+ <=> L-Histidine + NADH + H+ (R01163, EC 1.1.1.23). Catalysed by histidinol dehydrogenase: Jann_2883.

## Phenylalanine biosynthesis, chorismate => phenylpyruvate => phenylalanine (module M00024, partly present)
1) Chorismate <=> Prephenate (R01715, EC 5.4.99.5). Catalysed by chorismate mutase: Jann_0750.
2) Prephenate => Phenylpyruvate. Prephenate <=> Phenylpyruvate + H2O + CO2 (R01373, EC 4.2.1.51). Catalysed by prephenate dehydratase: Jann_3865.
3) Phenylpyruvate => L-Phenylalanine. L-Phenylalanine + 2-Oxoglutarate <=> Phenylpyruvate + L-Glutamate (R00694, EC 2.6.1.1, 2.6.1.9). Catalysed by aspartate aminotransferase: Jann_2654; aspartate aminotransferase: Jann_0028; histidinol-phosphate aminotransferase: Jann_1034, Jann_3473.

## Isoleucine biosynthesis, pyruvate => 2-oxobutanoate (module M00535, partly present)
1) Pyruvate => (R)-2-Methylmalate. Reaction R07399. No gene is listed for this step.
2) (R)-2-Methylmalate => 2-Methylmaleate. (R)-2-Methylmalate <=> 2-Methylmaleate + H2O (R03896, EC 4.2.1.35). Catalysed by 3-isopropylmalate/(R)-2-methylmalate dehydratase large subunit: Jann_0135, Jann_3761; 3-isopropylmalate/(R)-2-methylmalate dehydratase small subunit: Jann_0123, Jann_3760.
3) 2-Methylmaleate => D-erythro-3-Methylmalate. 2-Methylmaleate + H2O <=> D-erythro-3-Methylmalate (R03898, EC 4.2.1.35). Catalysed by 3-isopropylmalate/(R)-2-methylmalate dehydratase large subunit: Jann_0135, Jann_3761; 3-isopropylmalate/(R)-2-methylmalate dehydratase small subunit: Jann_0123, Jann_3760.
4) D-erythro-3-Methylmalate => 2-Oxobutanoate. 2-Oxobutanoate + CO2 + NADH + H+ <=> D-erythro-3-Methylmalate + NAD+ (R00994, EC 1.1.1.85). Catalysed by 3-isopropylmalate dehydrogenase: Jann_0128.

## Further reactions
* N-Acetyl-L-citrulline => L-Citrulline. N-Acetyl-L-citrulline + H2O <=> Acetate + L-Citrulline (R09107, EC 3.5.1.16). Catalysed by acetylornithine deacetylase: Jann_0881, Jann_3291.
* L-Threonine => 2-Oxobutanoate. L-Threonine <=> 2-Oxobutanoate + Ammonia (R00996, EC 4.3.1.19). Catalysed by threonine dehydratase: Jann_0069, Jann_1660, Jann_2603, Jann_2738, Jann_3189.
* L-Methionine => S-Adenosyl-L-methionine. Orthophosphate + Diphosphate + S-Adenosyl-L-methionine <=> ATP + L-Methionine + H2O (R00177, EC 2.5.1.6). Catalysed by S-adenosylmethionine synthetase: Jann_0706.
* O-Phospho-L-homoserine => L-Threonine. O-Phospho-L-homoserine + H2O <=> L-Threonine + Orthophosphate (R01466, EC 4.2.3.1). Catalysed by threonine synthase: Jann_3149.
* D-Fructose 1,6-bisphosphate <=> D-Glyceraldehyde 3-phosphate. D-Fructose 1,6-bisphosphate <=> Glycerone phosphate + D-Glyceraldehyde 3-phosphate (R01068, EC 4.1.2.13). Catalysed by fructose-bisphosphate aldolase, class I: Jann_1693; fructose-bisphosphate aldolase, class II: Jann_1417.
* Prephenate => 3-(4-Hydroxyphenyl)pyruvate. Prephenate + NAD+ <=> 3-(4-Hydroxyphenyl)pyruvate + CO2 + NADH + H+ (R01728, EC 1.3.1.12). Catalysed by cyclohexadieny/prephenate dehydrogenase: Jann_1035.
* 3-(4-Hydroxyphenyl)pyruvate => L-Tyrosine. L-Tyrosine + 2-Oxoglutarate <=> 3-(4-Hydroxyphenyl)pyruvate + L-Glutamate (R00734, EC 2.6.1.1, 2.6.1.9). Catalysed by aspartate aminotransferase: Jann_2654; aspartate aminotransferase: Jann_0028; histidinol-phosphate aminotransferase: Jann_1034, Jann_3473.
* L-Arogenate => L-Tyrosine. L-Arogenate + NAD+ <=> L-Tyrosine + CO2 + NADH + H+ (R00732, EC 1.3.1.43). Catalysed by cyclohexadieny/prephenate dehydrogenase: Jann_1035.
* L-Arogenate => L-Phenylalanine. L-Arogenate <=> L-Phenylalanine + H2O + CO2 (R00691, EC 4.2.1.51). Catalysed by prephenate dehydratase: Jann_3865.
* D-Ribose 5-phosphate => 5-Phospho-alpha-D-ribose 1-diphosphate. ATP + D-Ribose 5-phosphate <=> AMP + 5-Phospho-alpha-D-ribose 1-diphosphate (R01049, EC 2.7.6.1). Catalysed by ribose-phosphate pyrophosphokinase: Jann_1053.
* N6-(L-1,3-Dicarboxypropyl)-L-lysine => L-Lysine. N6-(L-1,3-Dicarboxypropyl)-L-lysine + NAD+ + H2O <=> L-Lysine + 2-Oxoglutarate + NADH + H+ (R00715, EC 1.5.1.7). Catalysed by saccharopine dehydrogenase (NAD+, L-lysine forming): Jann_4015.
* Pyruvate => Oxaloacetate. ATP + Pyruvate + HCO3- <=> ADP + Orthophosphate + Oxaloacetate (R00344, EC 6.4.1.1). Catalysed by pyruvate carboxylase: Jann_2781.
* 3-Methyl-2-oxobutanoic acid => alpha-Isopropylmalate. alpha-Isopropylmalate + CoA <=> Acetyl-CoA + 3-Methyl-2-oxobutanoic acid + H2O (R01213, EC 2.3.3.13). Catalysed by 2-isopropylmalate synthase: Jann_1959, Jann_3643.
* alpha-Isopropylmalate => (2R,3S)-3-Isopropylmalate. (2R,3S)-3-Isopropylmalate <=> alpha-Isopropylmalate (R10170, EC 4.2.1.33). Catalysed by 3-isopropylmalate/(R)-2-methylmalate dehydratase large subunit: Jann_0135, Jann_3761; 3-isopropylmalate/(R)-2-methylmalate dehydratase small subunit: Jann_0123, Jann_3760.
* (2R,3S)-3-Isopropylmalate => 4-Methyl-2-oxopentanoate. (2R,3S)-3-Isopropylmalate + NAD+ <=> 4-Methyl-2-oxopentanoate + CO2 + NADH + H+ (R10052, EC 1.1.1.85). Catalysed by 3-isopropylmalate dehydrogenase: Jann_0128.
* L-Aspartate <=> Oxaloacetate. L-Aspartate + 2-Oxoglutarate <=> Oxaloacetate + L-Glutamate (R00355, EC 2.6.1.1). Catalysed by aspartate aminotransferase: Jann_2654; aspartate aminotransferase: Jann_0028.
* L-Glutamate => L-Glutamine. ATP + L-Glutamate + Ammonia <=> ADP + Orthophosphate + L-Glutamine (R00253, EC 6.3.1.2). Catalysed by glutamine synthetase: Jann_1125, Jann_1127, Jann_1446, Jann_1515, Jann_2918.
* L-Glutamine => L-Glutamate. 2 L-Glutamate + NADP+ <=> L-Glutamine + 2-Oxoglutarate + NADPH + H+ (R00114, EC 1.4.1.13). Catalysed by glutamate synthase (NADPH) large chain: Jann_0251; glutamate synthase (NADPH) small chain: Jann_0248.
* L-Threonine <=> Glycine. L-Threonine <=> Glycine + Acetaldehyde (R00751, EC 4.1.2.48). Catalysed by threonine aldolase: Jann_2851.
* Glycine <=> L-Serine. 5,10-Methylenetetrahydrofolate + Glycine + H2O <=> Tetrahydrofolate + L-Serine (R00945, EC 2.1.2.1). Catalysed by glycine hydroxymethyltransferase: Jann_2079, Jann_2991.
* L-Serine => Pyruvate. L-Serine <=> Pyruvate + Ammonia (R00220, EC 4.3.1.17, 4.3.1.19). Catalysed by L-serine dehydratase: Jann_0316; threonine dehydratase: Jann_0069, Jann_1660, Jann_2603, Jann_2738, Jann_3189.
* (S)-1-Pyrroline-5-carboxylate => L-Proline. L-Proline + NAD+ <=> (S)-1-Pyrroline-5-carboxylate + NADH + H+ (R01248, EC 1.5.1.2). Catalysed by pyrroline-5-carboxylate reductase: Jann_3328.
* O-Phospho-L-serine => L-Cysteine. O-Phospho-L-serine + Hydrogen sulfide <=> L-Cysteine + Orthophosphate (R07274, EC 2.5.1.47). Catalysed by cysteine synthase: Jann_1993.
* L-Histidinol => L-Histidine. L-Histidinol + 2 NAD+ + H2O <=> L-Histidine + 2 NADH + 2 H+ (R01158, EC 1.1.1.23). Catalysed by histidinol dehydrogenase: Jann_2883.
* L-Leucine <=> 4-Methyl-2-oxopentanoate. L-Leucine + 2-Oxoglutarate <=> 4-Methyl-2-oxopentanoate + L-Glutamate (R01090, EC 2.6.1.42). Catalysed by branched-chain amino acid aminotransferase: Jann_0094, Jann_0868, Jann_1122, Jann_2852.

## Modules complete in this genome
* Valine/isoleucine biosynthesis, pyruvate => valine / 2-oxobutanoate => isoleucine (M00019)
* Serine biosynthesis, glycerate-3P => serine (M00020)
* Cysteine biosynthesis, serine => cysteine (M00021)
* Shikimate pathway, phosphoenolpyruvate + erythrose-4P => chorismate (M00022)
* Tryptophan biosynthesis, chorismate => tryptophan (M00023)
* Ornithine biosynthesis, glutamate => ornithine (M00028)
* Citrate cycle, first carbon oxidation, oxaloacetate => 2-oxoglutarate (M00010)
* Glycolysis, core module involving three-carbon compounds (M00002)
* PRPP biosynthesis, ribose-5P => PRPP (M00005)
* Pentose phosphate pathway, non-oxidative phase, fructose-6P => ribose-5P (M00007)
* Proline biosynthesis, glutamate => proline (M00015)
* Lysine biosynthesis, succinyl-DAP pathway, aspartate => lysine (M00016)
* Isoleucine biosynthesis, threonine => 2-oxobutanoate => isoleucine (M00570)
* Leucine biosynthesis, 2-oxoisovalerate => 2-oxoisocaproate (M00432)
* Arginine biosynthesis, ornithine => arginine (M00844)
